Purine and Pyrimidine Biosynthesis;Methionine and Polyamine metabolism;Purine metabolism in Plasmodium falciparum 3D7
Subsystem of pfal_PDHapi_KO (Chenmengpin/computational-biology), a genome-scale metabolic model of Plasmodium falciparum 3D7. It holds 7 reactions and 2 genes.

1. Deoxyadenosinedeaminase, EC 3.5.4.4
   Deoxyadenosine + H+ + H2O -> Deoxyinosine + Ammonium  (cytosol)
   Genes: ADA

2. methylthioadenosinedeaminase
   5-Methylthioadenosine + H+ + H2O -> 5-Methylthioinosine + Ammonium  (cytosol)
   Genes: ADA

3. purine-nucleosidephosphorylase(5MTI)
   5-Methylthioinosine + Phosphate <-> 5-Methylthio-5-deoxy-D-ribose1-phosphate + Hypoxanthine  (cytosol)
   Genes: PNP

4. purine-nucleosidephosphorylase(Inosine), EC 2.4.2.1, 2.4.2.15
   Inosine + Phosphate <-> Hypoxanthine + alpha-D-Ribose1-phosphate  (cytosol)
   Genes: PNP

5. purine-nucleosidephosphorylase(Guanosine), EC 2.4.2.1, 2.4.2.15
   Guanosine + Phosphate <-> Guanine + alpha-D-Ribose1-phosphate  (cytosol)
   Genes: PNP

6. purine-nucleosidephosphorylase(Deoxyguanosine), EC 2.4.2.1, 2.4.2.4
   Deoxyguanosine + Phosphate <-> 2-Deoxy-D-ribose1-phosphate + Guanine  (cytosol)
   Genes: PNP

7. pyrimidine-nucleosidephosphorylase(uracil), EC 2.4.2.2, 2.4.2.3
   Phosphate + Uridine <-> alpha-D-Ribose1-phosphate + Uracil  (cytosol)
   Genes: PNP